CP038001 (sDiegoMart/coralme): Alternate Carbon Metabolism
Organism: an organism or community that the file does not name
46 reactions and 48 genes.
The model file names no subsystems; reactions are grouped by the subsystem or pathway that their identifiers have in BiGG, VMH, KEGG or MetaCyc, so a group may be only a fragment of its pathway.

reaction | equation | compartment | EC | gene rule | PMID
2HH24DDH1: 2hh24dd hydratase | H2O + 2-Hydroxyhepta-2-4-dienedioate → 2,4-Dihydroxyhept-2-enedioate | cytosol | 4.2.1.- | G_PA14_10590 | -
DHEDAA: 2,4-dihydroxyhept-2-ene-1,7-dioic acid aldolase | 2,4-Dihydroxyhept-2-enedioate → Pyruvate + Succinic semialdehyde | cytosol | 4.1.2.-, 4.1.2.52 | G_PA14_10570 | -
MCITL2: Methylisocitrate lyase | Methylisocitrate ⇌ Pyruvate + Succinate | cytosol | 4.1.3.30 | G_PA14_53940 | -
A5PISO: Arabinose-5-phosphate isomerase | D-Ribulose 5-phosphate ⇌ D-Arabinose 5-phosphate | cytosol | 5.3.1.13 | G_PA14_57890 | -
ACCOAL: Acetate-CoA ligase (ADP-forming) | ATP + CoA + Propionate (n-C3:0) → ADP + Phosphate + Propanoyl-CoA | cytosol | 6.2.1.13, 6.2.1.1, 6.2.1.17 | G_PA14_52800 | -
MCITS: 2-methylcitrate synthase | H2O + Propanoyl-CoA + Oxaloacetate → H+ + CoA + 2-Methylcitrate | cytosol | 2.3.3.5 | G_PA14_53950 | -
MCITD: 2-methylcitrate dehydratase | 2-Methylcitrate → H2O + Cis-2-Methylaconitate | cytosol | 4.2.1.79 | G_PA14_54000 | -
MICITDr: 2-methylisocitrate dehydratase | H2O + Cis-2-Methylaconitate ⇌ Methylisocitrate | cytosol | 4.2.1.99, 4.2.1.3 | G_PA14_53970 | -
PTA2: Phosphate acetyltransferase | Phosphate + Propanoyl-CoA → CoA + Propanoyl phosphate | cytosol | 2.3.1.222, 2.3.1.8 | G_PA14_53480 | -
AGDC: N-acetylglucosamine-6-phosphate deacetylase | H2O + N-Acetyl-D-glucosamine 6-phosphate → Acetate + D-Glucosamine 6-phosphate | cytosol | 3.5.1.25 | G_PA14_15820 | -
ALCD19: Alcohol dehydrogenase (glycerol) | H+ + NADH + D-Glyceraldehyde ⇌ NAD+ + Glycerol | cytosol | 1.1.1.21, 1.1.1.72, 1.1.1.1, 1.1.1.284, 1.2.1.- | G_PA14_11810 or G_PA14_17400 | -
GLYK: Glycerol kinase | ATP + Glycerol → ADP + H+ + Glycerol 3-phosphate | cytosol | 2.7.1.30 | G_PA14_17960 | -
ALDD2x: Aldehyde dehydrogenase (acetaldehyde, NAD) | H2O + NAD+ + Acetaldehyde → 2 H+ + NADH + Acetate | cytosol | 1.2.1.3, 1.2.1.5, 1.2.1.- | G_PA14_11810 or G_PA14_11810 | -
ARGDr: Arginine deiminase | H2O + L-Arginine → Ammonium + L-Citrulline | cytosol | 3.5.3.6 | G_PA14_68330 | -
BUTCT: Acetyl-CoA:butyrate-CoA transferase | Acetyl-CoA + Butyrate (n-C4:0) → Acetate + Butanoyl-CoA | cytosol | 2.8.3.8, 2.8.3.5 | G_PA14_38640 and G_PA14_38660 | -
CDGUNPD: 3,5-cyclic-nucleotide phosphodiesterase | H2O + Cyclic diguanosine monophosphate → H+ + 5-Phosphoguanylyl(3->5)guanosine | cytosol | - | G_PA14_56790 | -
DHACOAH: 2,3-dehydroadipyl-CoA hydratase | H2O + 2,3-dehydroadipyl-CoA ⇌ (3S)-3-Hydroxyadipyl-CoA | cytosol | 4.2.1.17 | G_PA14_43440 | -
HADPCOADH3: 3-hydroxyadipyl-CoA dehydrogenase (NAD+) | NAD+ + (3S)-3-Hydroxyadipyl-CoA ⇌ H+ + NADH + 3-Oxoadipyl-CoA | cytosol | 1.1.1.157, 1.1.1.35 | G_PA14_43460 | -
FORCT: Formyl-CoA Transferase | Oxalate + Formyl-CoA ⇌ Formate + Oxalyl-CoA | cytosol | 2.8.3.16 | G_PA14_16130 | -
FRUK: Fructose-1-phosphate kinase | ATP + D-Fructose 1-phosphate → ADP + H+ + D-Fructose 1,6-bisphosphate | cytosol | 2.7.1.56 | G_PA14_18260 | -
G2PP: Glycerol-2-phosphate phosphatase | H2O + Glycerol 2-phosphate → Phosphate + Glycerol | cytosol | 3.1.3.19, 3.1.3.25 | G_PA14_14680 | -
GNK: Gluconokinase | ATP + D-Gluconate → ADP + H+ + 6-Phospho-D-gluconate | cytosol | 2.7.1.12 | G_PA14_34640 | -
LCADi: Lactaldehyde dehydrogenase | H2O + NAD+ + L-Lactaldehyde → 2 H+ + NADH + L-Lactate | cytosol | 1.2.1.22, 1.1.1.1, 1.1.1.284, 1.2.1.-, 1.2.1.3 | G_PA14_11810 or G_PA14_17400 | -
MTI: Maltose trehalose isomerase | Trehalose ⇌ Maltose | cytosol | 5.4.99.16, 3.2.1.1 | G_PA14_36730 | -
PGMT: Phosphoglucomutase | D-Glucose 1-phosphate ⇌ D-Glucose 6-phosphate | cytosol | 5.4.2.2, 5.4.2.5, 5.4.2.8 | G_PA14_70270 | -
PMANM: Phosphomannomutase | D-Mannose 1-phosphate ⇌ D-Mannose 6-phosphate | cytosol | 5.4.2.8, 5.4.2.2 | G_PA14_70270 | -
REPHACCOAI: Ring 1,2-epoxyphenylacetyl-CoA isomerase (oxepin-CoA forming) | Ring 1,2-epoxyphenylacetyl-CoA ⇌ 2-oxepin-2(3H)-ylideneacetyl-CoA | cytosol | 5.3.3.18 | G_PA14_65840 | -
TAUDO: Taurine dioxygenase | O2 + 2-Oxoglutarate + Taurine → H+ + CO2 + Succinate + Sulfite + Aminoacetaldehyde | cytosol | 1.14.11.17 | G_PA14_12970 or G_PA14_34750 | -
UDPG4E: UDPglucose 4-epimerase | UDPglucose ⇌ UDPgalactose | cytosol | 5.1.3.2 | G_PA14_11260 | -
XYLK: Xylulokinase | ATP + D-Xylulose → ADP + H+ + D-Xylulose 5-phosphate | cytosol | 2.7.1.17 | G_PA14_34350 | -
PPM: Phosphopentomutase | Alpha-D-Ribose 1-phosphate ⇌ Alpha-D-Ribose 5-phosphate | cytosol | 5.4.2.-, 5.4.2.2, 5.4.2.7, 5.4.2.8 | G_PA14_70270 | -
R1PK: Ribose 1-phosphokinase | ATP + Alpha-D-Ribose 1-phosphate → ADP + H+ + D-Ribose 1,5-bisphosphate | cytosol | - | - | -
R15BPK: Ribose-1,5-bisphosphokinase | ATP + D-Ribose 1,5-bisphosphate → ADP + 5-Phospho-alpha-D-ribose 1-diphosphate | cytosol | 2.7.4.23 | G_PA14_20440 | -
MBCOAi: 3-Methylbutanoyl-CoA:(acceptor) 2,3-oxidoreductase | FAD + Isovaleryl-CoA → FADH2 + 3-Methylbut-2-enoyl-CoA | cytosol | 1.3.8.4, 1.3.8.7, 1.3.99.10 | G_PA14_38440 | -
HPYRRx: Hydroxypyruvate reductase (NADH) | H+ + NADH + Hydroxypyruvate → NAD+ + (R)-Glycerate | cytosol | 1.1.1.26, 1.1.1.29, 1.1.1.81 | G_PA14_61210 | -
HPYRI: Hydroxypyruvate isomerase | Hydroxypyruvate ⇌ 2-Hydroxy-3-oxopropanoate | cytosol | 5.3.1.22 | G_PA14_45010 | -
ALCD4: Alcohol dehydrogenase (butanol) | NAD+ + Butanol ⇌ H+ + NADH + Butanal | cytosol | 1.1.1.- | G_PA14_38750 | -
PGLYCP: Phosphoglycolate phosphatase | H2O + 2-Phosphoglycolate → Phosphate + Glycolate | cytosol | 3.1.3.18 | G_PA14_07930 or G_PA14_23210 or G_PA14_12890 | -
ADNUC: Adenosine hydrolase | H2O + Adenosine → Adenine + D-Ribose | cytosol | 3.2.2.1, 3.2.2.7, 3.2.2.8 | G_PA14_01760 | -
RBK: Ribokinase | ATP + D-Ribose → ADP + H+ + Alpha-D-Ribose 5-phosphate | cytosol | 2.7.1.15 | G_PA14_39280 | -
FFSD: Beta-fructofuranosidase | H2O + Sucrose 6-phosphate → D-Glucose 6-phosphate + D-Fructose | cytosol | 3.2.1.26 | - | -
HEX7: Hexokinase (D-fructose:ATP) | ATP + D-Fructose → ADP + H+ + D-Fructose 6-phosphate | cytosol | 2.7.1.1, 2.7.1.4 | G_PA14_34340 | -
GGGABADr: Gamma-glutamyl-gamma aminobutyric acid dehydrogenase | H2O + NADP+ + Gamma-glutamyl-gamma-butyraldehyde ⇌ 2 H+ + NADPH + Gamma-glutamyl-gamma aminobutyric acid | cytosol | 1.2.1.- | G_PA14_02680 | -
GGGABAH: Gamma-glutamyl-gamma-aminobutyric acid hydrolase | H2O + Gamma-glutamyl-gamma aminobutyric acid → L-Glutamate + 4-Aminobutanoate | cytosol | 3.5.1.94 | G_PA14_03870 | -
GGPTRCS: Gamma glutamyl putrescine synthase | ATP + L-Glutamate + Putrescine → ADP + Phosphate + H+ + Gamma-glutamyl-putrescine | cytosol | 6.3.1.11, 6.3.1.2 | G_PA14_44240 or G_PA14_03880 or G_PA14_38140 | -
GGPTRCO: Gamma glutamyl putrescine oxidase | H2O + O2 + Gamma-glutamyl-putrescine → Hydrogen peroxide + Ammonium + Gamma-glutamyl-gamma-butyraldehyde | cytosol | 1.4.3.- | G_PA14_28180 or G_PA14_70100 | -

Genes: G_PA14_10590, G_PA14_57890, G_PA14_52800, G_PA14_15820, G_PA14_11810, G_PA14_17400, G_PA14_68330, G_PA14_38640, G_PA14_38660, G_PA14_56790, G_PA14_43440, G_PA14_10570, G_PA14_16130, G_PA14_18260, G_PA14_14680, G_PA14_02680, G_PA14_03870, G_PA14_28180, G_PA14_70100, G_PA14_44240, G_PA14_03880, G_PA14_38140, G_PA14_17960, G_PA14_34640, G_PA14_43460, G_PA14_34340, G_PA14_54000, G_PA14_53940, G_PA14_53950, G_PA14_53970, G_PA14_36730, G_PA14_70270, G_PA14_53480, G_PA14_39280, G_PA14_65840, G_PA14_12970, G_PA14_34750, G_PA14_11260, G_PA14_34350, G_PA14_20440, G_PA14_38440, G_PA14_61210, G_PA14_45010, G_PA14_38750, G_PA14_07930, G_PA14_23210, G_PA14_12890, G_PA14_01760